Lactobacillus rhamnosus strain Lrh29 (Tjmoutinho/Lactobacillus), a genome-scale metabolic model of Lacticaseibacillus rhamnosus: subsystems with one or two reactions
The model file names no subsystems; reactions are grouped by the subsystem or pathway that their identifiers have in BiGG, VMH, KEGG or MetaCyc, so a group may be only a fragment of its pathway.

Limonene and pinene degradation
1. trans-2-Methyl-5-isopropylhexa-2,5-dienal dehydrogenase, EC 1.2.1.-
   H2O + NAD + trans-2-Methyl-5-isopropylhexa-2,5-dienal <-> NADH + 2 H+ + trans-2-Methyl-5-isopropylhexa-2,5-dienoic acid  (cytosol)
   Genes: 47715_._141_._peg_._1173 or 47715_._141_._peg_._3135
2. cis-2-Methyl-5-isopropylhexa-2,5-dienal dehydrogenase, EC 1.2.1.-
   H2O + NAD + cis-2-Methyl-5-isopropylhexa-2,5-dienal <-> NADH + 2 H+ + cis-2-Methyl-5-isopropylhexa-2,5-dienoic acid  (cytosol)
   Genes: 47715_._141_._peg_._1173 or 47715_._141_._peg_._3135

S-adenosyl-L-methionine cycle I
1. S-ribosylhomocysteine lyase, EC 4.4.1.21
   S-Ribosylhomocysteine -> Homocysteine + 4-5-dihydroxy-2-3-pentanedione  (cytosol)
   Genes: 47715_._141_._peg_._338

superpathway of purines degradation in plants
1. Guanosine aminohydrolase, EC 3.5.4.15
   H2O + H+ + Guanosine <-> NH3 + Xanthosine  (cytosol)
   Genes: 47715_._141_._peg_._2965

glycerol-3-phosphate to cytochrome bo oxidase electron transfer
1. sn-glycerol 3-phosphate:ubiquinone-8 oxidoreductase, EC 1.1.5.3, 1.1.99.5
   Glycerol-3-phosphate + Ubiquinone-8 -> Glycerone-phosphate + Ubiquinol-8  (cytosol)
   Genes: 47715_._141_._peg_._2330
2. anaerobic glycerol-3-phosphate dehydrogenase, EC 1.1.5.3, 1.1.99.5
   Glycerol-3-phosphate + 2-Demethylmenaquinone 8 -> Glycerone-phosphate + 2-Demethylmenaquinol 8  (cytosol)
   Genes: 47715_._141_._peg_._2330

superpathway of (Kdo)2-lipid A biosynthesis
1. D-arabinose-5-phosphate aldose-ketose-isomerase, EC 5.3.1.13
   D-Arabinose5-phosphate <-> D-Ribulose5-phosphate  (cytosol)
   Genes: 47715_._141_._peg_._1182

(aminomethyl)phosphonate degradation
1. diphosphate phosphohydrolase, EC 3.6.1.1
   H2O + PPi -> 2 Phosphate + H+  (cytosol)
   Genes: 47715_._141_._peg_._1359

beta-Alanine metabolism
1. N-Acetyl-beta-alanine amidohydrolase, EC 3.5.1.21
   H2O + N-Acetyl-beta-alanine <-> Acetate + beta-Alanine  (cytosol)
   Genes: 47715_._141_._peg_._1719 or 47715_._141_._peg_._697
2. beta-alanyl-CoA ammonia-lyase (acryloyl-CoA-forming), EC 4.3.1.6
   beta-Alanyl-CoA <-> NH3 + Acrylyl-CoA  (cytosol)
   Genes: 47715_._141_._peg_._176

Phosphonate and phosphinate metabolism
1. CTP:ethanolamine-phosphate cytidylyltransferase, EC 2.7.7.14
   CTP + Ciliatine <-> PPi + H+ + CMPciliatine  (cytosol)
   Genes: 47715_._141_._peg_._905

2-deoxy-D-glucose 6-phosphate degradation
1. 2-deoxy-D-gluconate 3-dehydrogenase, EC 1.1.1.125
   NAD + 2-Deoxy-D-gluconate <-> NADH + H+ + 3-Dehydro-2-deoxy-D-gluconate  (cytosol)
   Genes: 47715_._141_._peg_._1183

pyruvate fermentation to opines
1. N-(D-1-carboxyethyl)-beta-alanine:NAD+ oxidoreductase (beta-alanine-forming), EC 1.5.1.26
   H2O + NAD + beta-Alanopine <-> NADH + Pyruvate + H+ + beta-Alanine  (cytosol)
   Genes: 47715_._141_._peg_._2391

Fatty Acid Degradation
1. Acetyl-CoA:acetyl-CoA C-acetyltransferase, EC 2.3.1.9
   2 Acetyl-CoA <-> CoA + Acetoacetyl-CoA  (cytosol)
   Genes: (47715_._141_._peg_._1648 or 47715_._141_._peg_._801) or (47715_._141_._peg_._1648 or 47715_._141_._peg_._801)
2. primary_alcohol:NAD+ oxidoreductase, EC 1.1.1.1, 1.1.1.71
   NAD + 1-Alcohol <-> NADH + H+ + RCHO  (cytosol)
   Genes: 47715_._141_._peg_._2199 or 47715_._141_._peg_._451

Steroid biosynthesis
1. rxn07312, EC 2.1.1.41
   S-Adenosyl-L-methionine + Cycloartenol <-> S-Adenosyl-homocysteine + H+ + 24-Methylenecycloartanol  (cytosol)
   Genes: 47715_._141_._peg_._2392
2. S-Adenosyl-L-methionine:zymosterol C-methyltransferase, EC 2.1.1.41
   S-Adenosyl-L-methionine + Zymosterol <-> S-Adenosyl-homocysteine + H+ + Fecosterol  (cytosol)
   Genes: 47715_._141_._peg_._2392

fructan biosynthesis
1. sucrose:sucrose 1'-beta-D-fructosyltransferase, EC 2.4.1.99
   2 Sucrose <-> D-Glucose + 1F-beta-D-Fructosylsucrose  (cytosol)
   Genes: 47715_._141_._peg_._116 or 47715_._141_._peg_._1628

glycerol degradation I
1. glycerol transport in/out via diffusion reversible
   Glycerol [cytosol] <-> Glycerol [extracellular]
   Genes: 47715_._141_._peg_._2329 or 47715_._141_._peg_._776

citrate lyase activation
1. ATP:3'-dephospho-CoA 5-triphosphoribosyltransferase, EC 2.4.2.52, 2.7.8.25
   ATP + Dephospho-CoA <-> Adenine + 2'-(5''-triphosphoribosyl)-3'-dephospho-CoA  (cytosol)
   Genes: 47715_._141_._peg_._2452

Clavulanic acid biosynthesis
1. rxn03762, EC 2.5.1.66
   L-Arginine + Glyceraldehyde3-phosphate <-> Phosphate + H+ + L-N2-(2-Carboxyethyl)arginine  (cytosol)
   Genes: 47715_._141_._peg_._977

Aminobenzoate degradation
1. Acylamide aminohydrolase, EC 3.5.1.4
   H2O + Benzamide -> NH3 + Benzoate  (cytosol)
   Genes: 47715_._141_._peg_._2673

Synthesis and degradation of ketone bodies
1. acetyl-CoA:acetoacetyl-CoA C-acetyltransferase (thioester-hydrolysing, carboxymethyl-forming), EC 2.3.3.10, 4.1.3.5
   H2O + Acetyl-CoA + Acetoacetyl-CoA -> CoA + H+ + HMG-CoA  (cytosol)
   Genes: 47715_._141_._peg_._799

Arachidonic acid metabolism
1. Glutathione: 15-HPETE oxidoreductase, EC 1.11.1.9
   2 GSH + 15(S)-HPETE <-> H2O + Oxidized glutathione + 15(S)-HETE  (cytosol)
   Genes: 47715_._141_._peg_._2975
2. Glutathione: 5-HPETE oxidoreductase, EC 1.11.1.9
   2 GSH + 5(S)-HPETE <-> H2O + Oxidized glutathione + 5-HETE  (cytosol)
   Genes: 47715_._141_._peg_._2975

Ether lipid metabolism
1. rxn07261, EC 2.7.8.1
   CMP + 2 H+ + Plasmenylethanolamine <-> CDPethanolamine + 1-Alkenyl-2-acylglycerol  (cytosol)
   Genes: 47715_._141_._peg_._2778
2. CDPethanolamine:1-alkyl-2-acylglycerol ethanolaminephosphotransferase, EC 2.7.8.1
   CDPethanolamine + 1-Alkyl-2-acylglycerol <-> CMP + 2 H+ + 1-Alkyl-2-acylglycerophosphoethanolamine  (cytosol)
   Genes: 47715_._141_._peg_._2778

Lipoic acid metabolism
1. ATP:lipoate adenylyltransferase, EC 2.7.7.63
   ATP + Lipoate <-> PPi + Lipoyl-AMP  (cytosol)
   Genes: 47715_._141_._peg_._1880 or 47715_._141_._peg_._1881

succinoglycan biosynthesis
1. UDP galactose:undecaprenyl-phosphate galactose phosphotransferase, EC 2.7.8.6
   UDP-galactose + Undecaprenylphosphate <-> UMP + alpha-D-Galactosyl-diphosphoundecaprenol  (cytosol)
   Genes: 47715_._141_._peg_._2436 or 47715_._141_._peg_._3068

Selenocompound metabolism
1. selenophosphate:L-seryl-tRNASec selenium transferase, EC 2.9.1.1
   H+ + Selenophosphate + L-Seryl-tRNA(Sec) <-> Phosphate + L-Selenocysteinyl-tRNA(Sec)  (cytosol)
   Genes: 47715_._141_._peg_._1325 or 47715_._141_._peg_._1992

Polycyclic aromatic hydrocarbon degradation
1. rxn03921, EC 1.2.1.-
   H2O + NAD + 1-Hydroxy-2-naphthaldehyde <-> NADH + 2 H+ + 1-Hydroxy-2-naphthoate  (cytosol)
   Genes: 47715_._141_._peg_._1173 or 47715_._141_._peg_._3135
2. 2-formylbenzoate:NAD+ oxidoreductase, EC 1.2.1.78
   H2O + NAD + o-Formylbenzoic acid <-> NADH + 2 H+ + Phthalate  (cytosol)
   Genes: 47715_._141_._peg_._1173 or 47715_._141_._peg_._3135

Lysine degradation
1. 6-Amino-2-oxohexanoate cyclation
   2-Oxo-6-aminocaproate -> H2O + H+ + delta1-Piperideine-2-carboxylate  (cytosol)
2. N2-(D-1-carboxylethyl)-L-lysine:NADP+ oxidoreductase (L-lysine-forming), EC 1.5.1.16
   H2O + NADP + Lysopine <-> NADPH + Pyruvate + L-Lysine + H+  (cytosol)
   Genes: 47715_._141_._peg_._695 or 47715_._141_._peg_._696

Flavone and flavonol biosynthesis
1. S-Adenosyl-L-methionine:5,7,4'-trihydroxyflavone 4'-O-methyltransferase, EC 2.1.1.75
   S-Adenosyl-L-methionine + Apigenin <-> S-Adenosyl-homocysteine + H+ + Acacetin  (cytosol)
   Genes: 47715_._141_._peg_._1512

rubber biosynthesis
1. Farnesyl diphosphate:Isopentenyl diphosphate farnesyl cistransferase, EC 2.5.1.-
   Isopentenyldiphosphate + Farnesyldiphosphate -> PPi + H+ + trans,trans,cis-Geranylgeranyl diphosphate  (cytosol)
   Genes: 47715_._141_._peg_._1062

Nitrogen metabolism
1. nitrite:NADP+ oxidoreductase, EC 1.7.1.2, 1.7.1.3
   H2O + NADP + Nitrite <-> NADPH + H+ + Nitrate  (cytosol)
   Genes: 47715_._141_._peg_._384

sophoraflavanone G biosynthesis
1. dimethylallyl-diphosphate:leachianone-G 2''-dimethylallyltransferase, EC 2.5.1.71
   DMAPP + Leachianone G <-> PPi + H+ + Sophoraflavanone G  (cytosol)
   Genes: 47715_._141_._peg_._1109 or 47715_._141_._peg_._3053

glycerol degradation V
1. Phosphoenolpyruvate:glycerone phosphotransferase, EC 2.7.1.121
   Phosphoenolpyruvate + Glycerone <-> Pyruvate + Glycerone-phosphate  (cytosol)
   Genes: 47715_._141_._peg_._200 or 47715_._141_._peg_._200 or 47715_._141_._peg_._201 or 47715_._141_._peg_._202

heterolactic fermentation
1. rxn11040, EC 1.1.1.343, 1.1.1.44
   NAD + 6-Phospho-D-gluconate <-> NADH + CO2 + D-Ribulose5-phosphate  (cytosol)
   Genes: 47715_._141_._peg_._2557 or 47715_._141_._peg_._2912

ATP biosynthesis
1. F(1)-ATPase, EC 3.6.3.14, 7.1.2.2
   ADP [cytosol] + Phosphate [cytosol] + 4 H+ [extracellular] <-> H2O [cytosol] + ATP [cytosol] + 3 H+ [cytosol]
   Genes: (47715_._141_._peg_._1197 or 47715_._141_._peg_._1198) and (47715_._141_._peg_._1199 or 47715_._141_._peg_._518) and (47715_._141_._peg_._2446 or 47715_._141_._peg_._521) and 47715_._141_._peg_._2447 and 47715_._141_._peg_._520

D-Alanine metabolism
1. alanine racemase, EC 5.1.1.1
   L-Alanine <-> D-Alanine  (cytosol)
   Genes: 47715_._141_._peg_._2939 or 47715_._141_._peg_._2573
2. D-AlanineD-Alanine ligase (ADP-forming), EC 6.3.2.4
   ATP + 2 D-Alanine -> ADP + Phosphate + H+ + Ala-Ala  (cytosol)

Lipopolysaccharide biosynthesis
1. CTP:3-deoxy-D-manno-octulosonate cytidylyltransferase, EC 2.7.7.38
   CTP + KDO -> PPi + H+ + CMP-KDO  (cytosol)
   Genes: 47715_._141_._peg_._1061

superpathway of methylglyoxal degradation
1. D-lactate dehydrogenase, EC 1.1.-.-, 1.1.2.4, 1.1.5.-
   D-Lactate + Ubiquinone-8 -> Pyruvate + Ubiquinol-8  (cytosol)
   Genes: 47715_._141_._peg_._1100 or 47715_._141_._peg_._1967 or 47715_._141_._peg_._3260

aerobic respiration I (cytochrome c)
1. dihydronicotinamide adenine dinucleotide-coenzyme Q reductase, EC 1.6.5.2, 1.6.5.3, 1.6.5.9
   NADH + H+ + Ubiquinone-8 -> NAD + Ubiquinol-8  (cytosol)
   Genes: 47715_._141_._peg_._1288

dibenzothiophene desulfurization
1. 2'-hydroxybiphenyl-2-sulfinate sulfohydrolase, EC 3.13.1.3
   H2O + 2'-Hydroxybiphenyl-2-sulfinate <-> Sulfite + 2-Biphenylol  (cytosol)
   Genes: 47715_._141_._peg_._2196

lactose degradation II
1. 3-Ketolactose galactohydrolase, EC 3.2.1.23
   H2O + 3-Ketolactose <-> beta-D-Glucose + 3-Keto-beta-D-galactose  (cytosol)
   Genes: 47715_._141_._peg_._1717 or 47715_._141_._peg_._1718

Carotenoid biosynthesis
1. violaxanthin-neoxanthin isomerase (epoxide-opening), EC 5.3.99.9
   Violaxanthin <-> Neoxanthin  (cytosol)
   Genes: 47715_._141_._peg_._306 or 47715_._141_._peg_._928
2. violaxanthin-neoxanthin isomerase (epoxide-opening), EC 5.3.99.9
   9'-cis-Neoxanthin <-> 9-cis-Violaxanthin  (cytosol)
   Genes: 47715_._141_._peg_._306 or 47715_._141_._peg_._928

Cyanoamino acid metabolism
1. (Z)-phenylacetaldehyde-oxime hydro-lyase, EC 4.99.1.7
   (Z)-Phenylacetaldehyde oxime <-> H2O + Benzyl cyanide  (cytosol)
   Genes: 47715_._141_._peg_._2939

ophiobolin F biosynthesis
1. geranylgeranyl-diphosphate:isopentenyl-diphosphate transtransferase, EC 2.5.1.81
   Isopentenyldiphosphate + Geranylgeranyl diphosphate -> PPi + H+ + pendp  (cytosol)
   Genes: (47715_._141_._peg_._1373 or 47715_._141_._peg_._3208) or 47715_._141_._peg_._1374

Metabolism of xenobiotics by cytochrome P450
1. Trichloroethanol:NAD+ oxidoreductase, EC 1.1.1.1
   NADH + H+ + Chloral hydrate <-> H2O + NAD + Trichloroethanol  (cytosol)
   Genes: 47715_._141_._peg_._2199 or 47715_._141_._peg_._451

Glycosphingolipid biosynthesis - ganglio series
1. CMP-N-acetylneuraminate:alpha-N-acetylneuraminyl-2,3-beta-D-galactoside alpha-2,8-N-acetylneuraminyltransferase, EC 2.4.99.8
   CMP-N-acetylneuraminate + GM3 <-> CMP + H+ + GD3  (cytosol)
   Genes: 47715_._141_._peg_._748
2. D-Galactosyl-N-acetyl-D-galactosaminyl-(N-acetylneuraminyl)-D- galactosyl-D-glucosylceramide galactohydrolase, EC 3.2.1.23
   H2O + GM1 <-> Galactose + GM2  (cytosol)
   Genes: 47715_._141_._peg_._1717 or 47715_._141_._peg_._1718

Benzoate degradation
1. 4-Carboxymuconolactone carboxy-lyase, EC 4.1.1.44
   H+ + 4-Carboxymuconolactone -> CO2 + 3-oxoadipate-enol-lactone  (cytosol)
   Genes: 47715_._141_._peg_._1427 or 47715_._141_._peg_._1428
2. 4-hydroxybenzoate,NADPH:oxygen oxidoreductase (1-hydroxylating, decarboxylating), EC 1.14.13.64
   H2O + NADP + CO2 + Quinol -> NADPH + O2 + 2 H+ + 4-Hydroxybenzoate  (cytosol)

long-chain fatty acid activation
1. acyl-coenzyme A ligase, EC 6.2.1.3
   ATP + CoA + ocdca -> PPi + AMP + H+ + strcoa  (cytosol)
   Genes: 47715_._141_._peg_._242
2. acyl-coenzyme A ligase, EC 6.2.1.3
   ATP + CoA + Myristic acid -> PPi + AMP + H+ + Myristoyl-CoA  (cytosol)
   Genes: 47715_._141_._peg_._242

vicianin bioactivation
1. rxn02604, EC 3.2.1.119
   Mandelonitrile + Vicianose <-> H2O + (R)-Vicianin  (cytosol)
   Genes: 47715_._141_._peg_._2120

L-lysine biosynthesis V
1. rxn04658, EC 1.2.1.-
   NADPH + H+ + N2-Acetyl-L-aminoadipyl-delta-phosphate -> NADP + Phosphate + N2-Acetyl-L-aminoadipate semialdehyde  (cytosol)
   Genes: 47715_._141_._peg_._1173 or 47715_._141_._peg_._3135

superpathway of cytosolic glycolysis (plants), pyruvate dehydrogenase and TCA cycle
1. 2-Oxoglutarate dehydrogenase complex, EC 1.2.1.M9, 1.2.4.2, 1.8.1.4
   NAD + CoA + 2-Oxoglutarate <-> NADH + CO2 + Succinyl-CoA  (cytosol)
   Genes: 47715_._141_._peg_._1000

Drug metabolism - other enzymes
1. 5-fluorouridine monophosphate:diphosphate phospho-alpha-D-ribosyl-transferase, EC 2.4.2.10
   PRPP + 5-FU <-> PPi + 5-Fluorouridine monophosphate  (cytosol)
   Genes: 47715_._141_._peg_._1569
2. 5'-deoxy-5-fluorocytidine aminohydrolase, EC 3.5.4.5
   H2O + H+ + 5'-Deoxy-5-fluorocytidine <-> NH3 + Doxifluridine  (cytosol)
   Genes: 47715_._141_._peg_._1258

Styrene degradation
1. AMID5, EC 3.5.1.4
   H2O + Acrylamide -> NH3 + Acrylate  (cytosol)
   Genes: 47715_._141_._peg_._2673

C5-Branched dibasic acid metabolism
1. methyloxaloacetate carboxy-lyase (2-oxobutanoate-forming), EC 4.1.1.3
   CO2 + 2-Oxobutyrate <-> H+ + Methyloxaloacetate  (cytosol)
   Genes: 47715_._141_._peg_._1329 or 47715_._141_._peg_._909
2. (3S)-citramalyl-CoA hydro-lyase (itaconyl-CoA-forming), EC 4.2.1.56
   L-Citramalyl-CoA <-> H2O + Itaconyl-CoA  (cytosol)
   Genes: 47715_._141_._peg_._2228

Tyrosine metabolism
1. 4-Hydroxyphenylpyruvate:oxygen oxidoreductase (decarboxylating), EC 1.2.3.13
   O2 + 2 p-hydroxyphenylpyruvate <-> 2 CO2 + 2 4-Hydroxyphenylacetate  (cytosol)
   Genes: 47715_._141_._peg_._1654 or 47715_._141_._peg_._797 or 47715_._141_._peg_._876 or 47715_._141_._peg_._935
2. 3,4-Dihydroxyphenylethyleneglycol:NAD+ oxidoreductase, EC 1.1.1.1
   NAD + 3,4-Dihydroxyphenylethyleneglycol <-> NADH + H+ + 3,4-Dihydroxymandelaldehyde  (cytosol)
   Genes: 47715_._141_._peg_._2199 or 47715_._141_._peg_._451

sedoheptulose bisphosphate bypass
1. ATP:Sedoheptulose 7-phosphate 1-phosphotransferase, EC 2.7.1.11
   ATP + Sedoheptulose7-phosphate <-> ADP + H+ + Sedoheptulose 1,7-bisphosphate  (cytosol)
   Genes: 47715_._141_._peg_._821 or 47715_._141_._peg_._1419

pentose phosphate pathway (oxidative branch) I
1. D-glucose-6-phosphate:NADP+ 1-oxidoreductase, EC 1.1.1.363, 1.1.1.49
   NADP + D-glucose-6-phosphate <-> NADPH + H+ + 6-phospho-D-glucono-1-5-lactone  (cytosol)
   Genes: 47715_._141_._peg_._1340 or 47715_._141_._peg_._453

2'-deoxymugineic acid phytosiderophore biosynthesis
1. S-adenosyl-L-methionine:S-adenosyl-L-methionine 3-amino-3-carboxypropyltransferase, EC 2.5.1.43
   3 S-Adenosyl-L-methionine <-> 4 H+ + 3 5-Methylthioadenosine + Nicotianamine  (cytosol)
   Genes: 47715_._141_._peg_._3371

superpathway of pentose and pentitol degradation
1. D-Arabinonate hydro-lyase, EC 4.2.1.5
   D-Arabinonate <-> H2O + 2-Dehydro-3-deoxy-D-xylonate  (cytosol)
   Genes: 47715_._141_._peg_._197

superpathway of chorismate metabolism
1. 1,4-dihydroxy-2-naphthoate octaprenyltransferase, EC 2.5.1.74
   1-4-Dihydroxy-2-naphthoate + Farnesylfarnesylgeraniol -> CO2 + PPi + 2-Demethylmenaquinol 8  (cytosol)
2. S-adenosylmethione:2-demthylmenaquinole methyltransferase (menaquinone 8), EC 2.1.1.163
   S-Adenosyl-L-methionine + 2-Demethylmenaquinol 8 -> S-Adenosyl-homocysteine + H+ + Menaquinol 8  (cytosol)

enterobacterial common antigen biosynthesis
1. UDP-N-acetyl-D-glucosamine:undecaprenyl-phosphate N-acetyl-D-glucosamine phosphotransferase, EC 2.7.8.33
   UDP-N-acetylglucosamine + Undecaprenylphosphate -> UMP + Undecaprenyl diphospho N-acetyl-glucosamine  (cytosol)

glycine betaine biosynthesis IV (from glycine)
1. S-adenosyl-L-methionine:N,N-dimethylglycine N-methyltransferase, EC 2.1.1.-, 2.1.1.157, 2.1.1.161
   S-Adenosyl-homocysteine + H+ + BET -> S-Adenosyl-L-methionine + Dimethylglycine  (cytosol)
2. S-adenosyl-L-methionine:sarcosine N-methyltransferase, EC 2.1.1.-, 2.1.1.156, 2.1.1.157
   S-Adenosyl-homocysteine + H+ + Dimethylglycine -> S-Adenosyl-L-methionine + Sarcosine  (cytosol)

poly(ribitol phosphate) wall teichoic acid biosynthesis I (B. subtilis)
1. UDP-N-acetyl-D-mannosamine:N-acetyl-beta-D-glucosaminyldiphosphoundecaprenol beta-1,4-N-acetylmannosaminyltransferase, EC 2.4.1.187
   UDP-N-acetyl-D-mannosamine + Undecaprenyl diphospho N-acetyl-glucosamine -> UDP + N-Acetyl-beta-D-mannosaminyl-1,4-N-acetyl-D- glucosaminyldiphosphoundecaprenol  (cytosol)